Threonine and Lysine Metabolism in Saccharomyces cerevisiae S288C
Subsystem of cerevisiaeMod1aAccoa (notblank/Sacaromises-B-and-C), a genome-scale metabolic model of Saccharomyces cerevisiae S288C. It holds 19 reactions and 14 genes.
The model file names no subsystems; reactions are grouped by the subsystem or pathway that their identifiers have in BiGG, VMH, KEGG or MetaCyc, so a group may be only a fragment of its pathway.

1. L aminoadipate semialdehyde dehydrogenase  NADPH (AASAD1), EC 1.2.1.95, 1.2.1.
   L 2 Aminoadipate + ATP + H+ + NADPH => L 2 Aminoadipate 6 semialdehyde + AMP + NADP+ + Diphosphate  (cytosol)
   Genes: LYS2 and LYS5

2. Saccharopine dehydrogenase  NADP  L glutamate forming (SACCD1), EC 1.5.1.10, 1.5.1.9
   L 2 Aminoadipate 6 semialdehyde + L-Glutamate + H+ + NADPH <=> H2O + NADP+ + L Saccharopine  (cytosol)
   Genes: LYS9

3. Saccharopine dehydrogenase  NAD  L lysine forming (SACCD2), EC 1.5.1.7
   H2O + NAD+ + L Saccharopine <=> 2-Oxoglutarate + H+ + L-Lysine + NADH  (cytosol)
   Genes: LYS1

4. L aminoadipate semialdehyde dehydrogenase  NADH (AASAD2), EC 1.2.1.31
   L 2 Aminoadipate + ATP + H+ + NADH => L 2 Aminoadipate 6 semialdehyde + AMP + NAD+ + Diphosphate  (cytosol)
   Genes: LYS2 and LYS5

5. Aspartate kinase (ASPK), EC 2.7.2.4
   L-Aspartate + ATP => 4-Phospho-L-aspartate + ADP  (cytosol)
   Genes: HOM3

6. Aspartate-semialdehyde dehydrogenase (ASAD), EC 1.2.1.11
   4-Phospho-L-aspartate + H+ + NADPH => L-Aspartate 4-semialdehyde + NADP+ + Phosphate  (cytosol)
   Genes: HOM2

7. Homoserine dehydrogenase (NADPH) (HSDy), EC 1.1.1.3
   L-Aspartate 4-semialdehyde + H+ + NADPH => L-Homoserine + NADP+  (cytosol)
   Genes: HOM6

8. Homoserine kinase (HSK), EC 2.7.1.39
   ATP + L-Homoserine => ADP + H+ + O-Phospho-L-homoserine  (cytosol)
   Genes: THR1

9. Threonine synthase (THRS), EC 4.2.3.1
   H2O + O-Phospho-L-homoserine => Phosphate + L-Threonine  (cytosol)
   Genes: THR4

10. Threonine aldolase (THRA), EC 4.1.2.48, 4.1.2.5
   L-Threonine => Acetaldehyde + Glycine  (cytosol)
   Genes: GLY1

11. L-allo-threonine dehydrogenase (ATHRDHr), EC 1.1.1.381
   L-Allo-threonine + NADP+ <=> L-2-Amino-3-oxobutanoate + H+ + NADPH  (cytosol)
   Genes: ORA1

12. L-2-amino-3-oxobutanoate decarboxylation (spontaneous) (AOBUTDs), EC 1.1.1.381
   L-2-Amino-3-oxobutanoate + H+ => Aminoacetone + CO2  (cytosol)

13. 2 methylcitrate dehydratase  mitochondrial (MCITDm)
   2 Hydroxybutane 1 2 4 tricarboxylate <=> But 1 ene 1 2 4 tricarboxylate + H2O  (mitochondria)

14. Homoacontinate hydratase  mitochondrial (HACNHm), EC 4.2.1.114, 4.2.1.36
   But 1 ene 1 2 4 tricarboxylate + H2O <=> Homoisocitrate  (mitochondria)
   Genes: LYS4

15. Homoisocitrate dehydrogenase (HICITDm), EC 1.1.1.155, 1.1.1.286, 1.1.1.87
   Homoisocitrate + NAD+ <=> H+ + NADH + Oxaloglutarate  (mitochondria)
   Genes: LYS12

16. Non enzymatic reaction (OXAGm), EC 1.1.1.286, 1.1.1.87
   H+ + Oxaloglutarate <=> 2 Oxoadipate + CO2  (mitochondria)

17. L-allo-Threonine Aldolase (THRA2)
   L-Allo-threonine => Acetaldehyde + Glycine  (cytosol)
   Genes: GLY1

18. L threonine deaminase  mitochondrial (THRD_Lm), EC 4.3.1.19
   L-Threonine => 2-Oxobutanoate + Ammonium  (mitochondria)
   Genes: ILV1

19. 2 Oxobutanoate dehydrogenase (OBDHm)
   2-Oxobutanoate + CoA + NAD+ => CO2 + NADH + Propanoyl-CoA  (mitochondria)